315405.0 (lanl/friendlyNets): Terpenoid backbone biosynthesis
Organism: Streptococcus gallolyticus
12 reactions and 6 genes.
The model file names no subsystems; reactions are grouped by the subsystem or pathway that their identifiers have in BiGG, VMH, KEGG or MetaCyc, so a group may be only a fragment of its pathway.

reaction | equation | compartment | EC | gene rule | PMID
(R)-Mevalonate:NADP+ oxidoreductase (CoA acylating) | 2 NADPH + 2 H+ + HMG-CoA => Mevalonic acid + 2 NADP + CoA | cytosol | 1.1.1.34 | QIX74539.1 | -
ATP:(R)-mevalonate 5-phosphotransferase | ATP + Mevalonic acid => 5-phosphomevalonate + ADP + H+ | cytosol | 2.7.1.36 | QIX74545.1 | -
ATP:(R)-5-phosphomevalonate phosphotransferase | ATP + H+ + 5-phosphomevalonate => ADP + 5-diphosphomevalonate | cytosol | 2.7.4.2 | QIX74543.1 | -
ATP:(R)-5-diphosphomevalonate carboxy-lyase (adding ATP; isopentenyl-diphosphate-forming) | 5-diphosphomevalonate + ATP => ADP + Phosphate + CO2 + Isopentenyldiphosphate | cytosol | 4.1.1.33 | QIX74544.1 | -
Isopentenyl-diphosphate delta3-delta2-isomerase | Isopentenyldiphosphate <=> DMAPP | cytosol | 5.3.3.2 | QIX74542.1 | -
Dimethylallyl-diphosphate:isopentenyl-diphosphate | Isopentenyldiphosphate + DMAPP => PPi + H+ + Geranyldiphosphate | cytosol | 2.5.1.1 | - | -
Geranyl-diphosphate:isopentenyl-diphosphate geranyltrans-transferase | Geranyldiphosphate + Isopentenyldiphosphate => PPi + H+ + Farnesyldiphosphate | cytosol | 2.5.1.10 | QIX73920.1 | -
(2E,6E)-farnesyl-diphosphate:isopentenyl-diphosphate farnesyltranstransferase (adding 4 isopentenyl units) | 4 Isopentenyldiphosphate + Farnesyldiphosphate => 4 PPi + 4 H+ + all-trans-Heptaprenyl diphosphate | cytosol | 2.5.1.30 | - | -
(2E,6E)-farnesyl-diphosphate:isopentenyl-diphosphate cistransferase (adding 8 isopentenyl units) | 7 Isopentenyldiphosphate + trans,trans,cis-Geranylgeranyl diphosphate => 7 PPi + 7 H+ + Bactoprenyl diphosphate | cytosol | 2.5.1.31 | - | -
isopentenyl phosphate kinase | ATP + H+ + Isopentenyl phosphate => ADP + Isopentenyldiphosphate | cytosol | 2.7.4.-, 2.7.4.26 | - | -
S-Adenosyl-L-methionine:protein-C-terminal-S-farnesyl-L-cysteine O-methyltransferase | Protein C-terminal S-farnesyl-L-cysteine methyl ester + S-Adenosyl-homocysteine => Protein C-terminal S-farnesyl-L-cysteine + S-Adenosyl-L-methionine | cytosol | 2.1.1.100 | - | -
prenylcycteine methylesterase | H+ + Methanol + Protein C-terminal S-farnesyl-L-cysteine => H2O + Protein C-terminal S-farnesyl-L-cysteine methyl ester | cytosol | 3.1.1.- | - | -